Pathway: Tyrosine metabolism - Clostridium beijerinckii ATCC 35702
KEGG pathway cbz00350
Organism: Clostridium beijerinckii ATCC 35702 (Prokaryotes > Bacteria > Clostridia > Clostridium)
Genes are placed on KEGG's reference pathway by orthology. The organism may not use every step.
Class: Metabolism > Amino acid metabolism

## Reactions
L-Tyrosine <=> 3-(4-Hydroxyphenyl)pyruvate. L-Tyrosine + 2-Oxoglutarate <=> 3-(4-Hydroxyphenyl)pyruvate + L-Glutamate (R00734, EC 2.6.1.1, 2.6.1.9). Catalysed by aspartate aminotransferase: Cbs_4316; histidinol-phosphate aminotransferase: Cbs_1318, Cbs_1812; aspartate aminotransferase: Cbs_4794.
Tyramine => 4-Hydroxyphenylacetaldehyde. Tyramine + H2O + Oxygen <=> 4-Hydroxyphenylacetaldehyde + Ammonia + Hydrogen peroxide (R02382, EC 1.4.3.4). Catalysed by monoamine oxidase: Cbs_2598, Cbs_4105.
Dopamine => 3,4-Dihydroxyphenylacetaldehyde. Dopamine + H2O + Oxygen <=> 3,4-Dihydroxyphenylacetaldehyde + Ammonia + Hydrogen peroxide (R04300, EC 1.4.3.4). Catalysed by monoamine oxidase: Cbs_2598, Cbs_4105.
3-Methoxytyramine => 3-Methoxy-4-hydroxyphenylacetaldehyde. 3-Methoxytyramine + H2O + Oxygen <=> 3-Methoxy-4-hydroxyphenylacetaldehyde + Hydrogen peroxide + Ammonia (R04890, EC 1.4.3.4). Catalysed by monoamine oxidase: Cbs_2598, Cbs_4105.
L-Noradrenaline => 3,4-Dihydroxymandelaldehyde. L-Noradrenaline + H2O + Oxygen <=> 3,4-Dihydroxymandelaldehyde + Ammonia + Hydrogen peroxide (R02532, EC 1.4.3.4). Catalysed by monoamine oxidase: Cbs_2598, Cbs_4105.
L-Normetanephrine => 3-Methoxy-4-hydroxyphenylglycolaldehyde. L-Normetanephrine + H2O + Oxygen <=> 3-Methoxy-4-hydroxyphenylglycolaldehyde + Ammonia + Hydrogen peroxide (R04893, EC 1.4.3.4). Catalysed by monoamine oxidase: Cbs_2598, Cbs_4105.
L-Adrenaline => 3,4-Dihydroxymandelaldehyde. L-Adrenaline + H2O + Oxygen <=> 3,4-Dihydroxymandelaldehyde + Methylamine + Hydrogen peroxide (R02919, EC 1.4.3.4). Catalysed by monoamine oxidase: Cbs_2598, Cbs_4105.
L-Metanephrine => 3-Methoxy-4-hydroxyphenylglycolaldehyde. L-Metanephrine + H2O + Oxygen <=> 3-Methoxy-4-hydroxyphenylglycolaldehyde + Hydrogen peroxide + Methylamine (R04894, EC 1.4.3.4). Catalysed by monoamine oxidase: Cbs_2598, Cbs_4105.
3,4-Dihydroxyphenylethyleneglycol <=> 3,4-Dihydroxymandelaldehyde. 3,4-Dihydroxyphenylethyleneglycol + NAD+ <=> 3,4-Dihydroxymandelaldehyde + NADH + H+ (R04880, EC 1.1.1.1). Catalysed by acetaldehyde dehydrogenase / alcohol dehydrogenase: Cbs_0305.
